L_lactis_3A (DriesClose/Validation-PaRMMoSaHN), a genome-scale metabolic model of an organism or community that the file does not name: subsystems with one or two reactions (part 2 of 4)

- 2-Oxoglutarate + L-Tryptophan <-> L-Glutamate + Indolepyruvate in the cytosol. L-Tryptophan:2-oxoglutarate aminotransferase (EC 2.6.1.1, 2.6.1.57, 2.6.1.27), encoded by EABAIN_00200 or EABAIN_00975 or EABAIN_10010.
- 2-Oxoglutarate + 5-Hydroxy-L-tryptophan <-> L-Glutamate + 5-Hydroxyindolepyruvate in the cytosol. 5-Hydroxy-L-tryptophan:2-oxoglutarate aminotransferase (EC 2.6.1.1, 2.6.1.57, 2.6.1.27), encoded by EABAIN_00200 or EABAIN_00975 or EABAIN_10010.
Subsystem: L-tyrosine degradation II

- 2-Oxoglutarate + L-Tryptophan <-> L-Glutamate + Indolepyruvate in the cytosol. L-Tryptophan:2-oxoglutarate aminotransferase (EC 2.6.1.1, 2.6.1.57, 2.6.1.27), encoded by EABAIN_00200 or EABAIN_00975 or EABAIN_10010.
- 2-Oxoglutarate + 5-Hydroxy-L-tryptophan <-> L-Glutamate + 5-Hydroxyindolepyruvate in the cytosol. 5-Hydroxy-L-tryptophan:2-oxoglutarate aminotransferase (EC 2.6.1.1, 2.6.1.57, 2.6.1.27), encoded by EABAIN_00200 or EABAIN_00975 or EABAIN_10010.
Subsystem: 4-hydroxybenzoate biosynthesis I (eukaryotes)

- 2-Oxoglutarate + L-Tryptophan <-> L-Glutamate + Indolepyruvate in the cytosol. L-Tryptophan:2-oxoglutarate aminotransferase (EC 2.6.1.1, 2.6.1.57, 2.6.1.27), encoded by EABAIN_00200 or EABAIN_00975 or EABAIN_10010.
- 2-Oxoglutarate + 5-Hydroxy-L-tryptophan <-> L-Glutamate + 5-Hydroxyindolepyruvate in the cytosol. 5-Hydroxy-L-tryptophan:2-oxoglutarate aminotransferase (EC 2.6.1.1, 2.6.1.57, 2.6.1.27), encoded by EABAIN_00200 or EABAIN_00975 or EABAIN_10010.
Subsystem: 4-hydroxyphenylpyruvate biosynthesis

- 2-Oxoglutarate + L-Tryptophan <-> L-Glutamate + Indolepyruvate in the cytosol. L-Tryptophan:2-oxoglutarate aminotransferase (EC 2.6.1.1, 2.6.1.57, 2.6.1.27), encoded by EABAIN_00200 or EABAIN_00975 or EABAIN_10010.
- 2-Oxoglutarate + 5-Hydroxy-L-tryptophan <-> L-Glutamate + 5-Hydroxyindolepyruvate in the cytosol. 5-Hydroxy-L-tryptophan:2-oxoglutarate aminotransferase (EC 2.6.1.1, 2.6.1.57, 2.6.1.27), encoded by EABAIN_00200 or EABAIN_00975 or EABAIN_10010.
Subsystem: L-tyrosine degradation IV (to 4-methylphenol)

- 2-Oxoglutarate + L-Tryptophan <-> L-Glutamate + Indolepyruvate in the cytosol. L-Tryptophan:2-oxoglutarate aminotransferase (EC 2.6.1.1, 2.6.1.57, 2.6.1.27), encoded by EABAIN_00200 or EABAIN_00975 or EABAIN_10010.
- 2-Oxoglutarate + 5-Hydroxy-L-tryptophan <-> L-Glutamate + 5-Hydroxyindolepyruvate in the cytosol. 5-Hydroxy-L-tryptophan:2-oxoglutarate aminotransferase (EC 2.6.1.1, 2.6.1.57, 2.6.1.27), encoded by EABAIN_00200 or EABAIN_00975 or EABAIN_10010.
Subsystem: atromentin biosynthesis

- 2-Oxoglutarate + L-Tryptophan <-> L-Glutamate + Indolepyruvate in the cytosol. L-Tryptophan:2-oxoglutarate aminotransferase (EC 2.6.1.1, 2.6.1.57, 2.6.1.27), encoded by EABAIN_00200 or EABAIN_00975 or EABAIN_10010.
- 2-Oxoglutarate + 5-Hydroxy-L-tryptophan <-> L-Glutamate + 5-Hydroxyindolepyruvate in the cytosol. 5-Hydroxy-L-tryptophan:2-oxoglutarate aminotransferase (EC 2.6.1.1, 2.6.1.57, 2.6.1.27), encoded by EABAIN_00200 or EABAIN_00975 or EABAIN_10010.
Subsystem: L-tyrosine degradation V (Stickland reaction)

- 2-Oxoglutarate + L-Tryptophan <-> L-Glutamate + Indolepyruvate in the cytosol. L-Tryptophan:2-oxoglutarate aminotransferase (EC 2.6.1.1, 2.6.1.57, 2.6.1.27), encoded by EABAIN_00200 or EABAIN_00975 or EABAIN_10010.
- 2-Oxoglutarate + 5-Hydroxy-L-tryptophan <-> L-Glutamate + 5-Hydroxyindolepyruvate in the cytosol. 5-Hydroxy-L-tryptophan:2-oxoglutarate aminotransferase (EC 2.6.1.1, 2.6.1.57, 2.6.1.27), encoded by EABAIN_00200 or EABAIN_00975 or EABAIN_10010.
Subsystem: L-tryptophan degradation IV (via indole-3-lactate)

- 2-Oxoglutarate + L-Tryptophan <-> L-Glutamate + Indolepyruvate in the cytosol. L-Tryptophan:2-oxoglutarate aminotransferase (EC 2.6.1.1, 2.6.1.57, 2.6.1.27), encoded by EABAIN_00200 or EABAIN_00975 or EABAIN_10010.
- 2-Oxoglutarate + 5-Hydroxy-L-tryptophan <-> L-Glutamate + 5-Hydroxyindolepyruvate in the cytosol. 5-Hydroxy-L-tryptophan:2-oxoglutarate aminotransferase (EC 2.6.1.1, 2.6.1.57, 2.6.1.27), encoded by EABAIN_00200 or EABAIN_00975 or EABAIN_10010.
Subsystem: L-tyrosine degradation I

- 2-Oxoglutarate + L-Tryptophan <-> L-Glutamate + Indolepyruvate in the cytosol. L-Tryptophan:2-oxoglutarate aminotransferase (EC 2.6.1.1, 2.6.1.57, 2.6.1.27), encoded by EABAIN_00200 or EABAIN_00975 or EABAIN_10010.
- 2-Oxoglutarate + 5-Hydroxy-L-tryptophan <-> L-Glutamate + 5-Hydroxyindolepyruvate in the cytosol. 5-Hydroxy-L-tryptophan:2-oxoglutarate aminotransferase (EC 2.6.1.1, 2.6.1.57, 2.6.1.27), encoded by EABAIN_00200 or EABAIN_00975 or EABAIN_10010.
Subsystem: PWY-8017-2

- NAD + L-Lactate <-> H+ + Pyruvate + NADH in the cytosol. (S)-Lactate:NAD+ oxidoreductase (EC 1.1.1.27), encoded by EABAIN_02085 or EABAIN_02425 or EABAIN_06020 or EABAIN_07165.
- NAD + 3-Mercaptolactate <-> H+ + NADH + Mercaptopyruvate in the cytosol. 3-Mercaptolactate:NAD+ oxidoreductase (EC 1.1.1.27), encoded by EABAIN_02085 or EABAIN_02425 or EABAIN_06020 or EABAIN_07165.
Subsystem: pyruvate fermentation to lactate

- NAD + D-Lactate <-> H+ + Pyruvate + NADH in the cytosol. (R)-Lactate:NAD+ oxidoreductase (EC 1.1.1.28), no gene assigned.
Subsystem: vancomycin resistance I

- NAD + D-Lactate <-> H+ + Pyruvate + NADH in the cytosol. (R)-Lactate:NAD+ oxidoreductase (EC 1.1.1.28), no gene assigned.
Subsystem: PWY-8274

- H2O + NADP + Acetaldehyde -> 2 H+ + NADPH + Acetate in the cytosol. Acetaldehyde:NADP+ oxidoreductase (EC 1.2.1.4), no gene assigned.
- H2O + NADP + 6-Oxohexanoate <-> 2 H+ + NADPH + Adipate in the cytosol. 6-Oxohexanoate:NADP oxidoreductase (EC 1.2.1.4), no gene assigned.
Subsystem: 1,2-dichloroethane degradation

- ATP + Acetyl-CoA + H2CO3 -> Phosphate + H+ + ADP + Malonyl-CoA in the cytosol. Acetyl-CoA:carbon-dioxide ligase (ADP-forming) (EC 6.4.1.2), encoded by EABAIN_04220 and EABAIN_04225.
Subsystem: jadomycin biosynthesis

- NAD + D-mannitol-1-phosphate <-> H+ + NADH + D-fructose-6-phosphate in the cytosol. D-Mannitol-1-phosphate:NAD+ 5-oxidoreductase (EC 1.1.1.17), encoded by EABAIN_00165.
- NAD + D-mannitol-1-phosphate <-> H+ + NADH + 6-O-phosphonato-beta-D-fructofuranose in the cytosol. D-Mannitol-1-phosphate:NAD+ 5-oxidoreductase (EC 1.1.1.17), encoded by EABAIN_00165.
Subsystem: mannitol degradation I

- H2O + D-Fructose 2,6-bisphosphate -> Phosphate + 2 H+ + D-fructose-6-phosphate in the cytosol. beta-D-fructose-2,6-bisphosphate 2-phosphohydrolase (EC 3.1.3.46), encoded by EABAIN_09505.
- H2O + D-Fructose 2,6-bisphosphate -> Phosphate + 2 H+ + 6-O-phosphonato-beta-D-fructofuranose in the cytosol. D-Fructose-2,6-bisphosphate 2-phosphohydrolase (EC 3.1.3.46), encoded by EABAIN_09505.
Subsystem: fructose 2,6-bisphosphate biosynthesis

- H2O + D-Glucosamine phosphate -> NH3 + D-fructose-6-phosphate in the cytosol. D-glucosamine-6-phosphate aminohydrolase (ketol isomerizing) (EC 3.5.99.6, 5.3.1.10), encoded by EABAIN_08120.
- H2O + D-Glucosamine phosphate -> NH3 + 6-O-phosphonato-beta-D-fructofuranose in the cytosol. D-glucosamine-6-phosphate aminohydrolase (ketol isomerizing) (EC 3.5.99.6, 5.3.1.10), encoded by EABAIN_08120.
Subsystem: chitin degradation I (archaea)

- D-mannose-6-phosphate <-> D-fructose-6-phosphate in the cytosol. D-mannose-6-phosphate aldose-ketose-isomerase (EC 5.3.1.8), encoded by EABAIN_04170.
- D-mannose-6-phosphate <-> 6-O-phosphonato-beta-D-fructofuranose in the cytosol. D-mannose-6-phosphate aldose-ketose-isomerase (EC 5.3.1.8), encoded by EABAIN_04170.
Subsystem: D-mannose degradation I

- D-mannose-6-phosphate <-> D-fructose-6-phosphate in the cytosol. D-mannose-6-phosphate aldose-ketose-isomerase (EC 5.3.1.8), encoded by EABAIN_04170.
- D-mannose-6-phosphate <-> 6-O-phosphonato-beta-D-fructofuranose in the cytosol. D-mannose-6-phosphate aldose-ketose-isomerase (EC 5.3.1.8), encoded by EABAIN_04170.
Subsystem: mannitol biosynthesis

- D-mannose-6-phosphate <-> D-fructose-6-phosphate in the cytosol. D-mannose-6-phosphate aldose-ketose-isomerase (EC 5.3.1.8), encoded by EABAIN_04170.
- D-mannose-6-phosphate <-> 6-O-phosphonato-beta-D-fructofuranose in the cytosol. D-mannose-6-phosphate aldose-ketose-isomerase (EC 5.3.1.8), encoded by EABAIN_04170.
Subsystem: beta-(1,4)-mannan degradation

- D-mannose-6-phosphate <-> D-fructose-6-phosphate in the cytosol. D-mannose-6-phosphate aldose-ketose-isomerase (EC 5.3.1.8), encoded by EABAIN_04170.
- D-mannose-6-phosphate <-> 6-O-phosphonato-beta-D-fructofuranose in the cytosol. D-mannose-6-phosphate aldose-ketose-isomerase (EC 5.3.1.8), encoded by EABAIN_04170.
Subsystem: beta-1,4-D-mannosyl-N-acetyl-D-glucosamine degradation

- ATP + H2CO3 + Urea -> Phosphate + H+ + ADP + Allophanate in the cytosol. Urea:carbon-dioxide ligase (ADP-forming) (EC 6.3.4.6, 3.5.1.45), encoded by EABAIN_07310.
- H2O + CO2 + ATP + Urea -> Phosphate + 2 H+ + ADP + Allophanate in the cytosol. Urea carboxylase (EC 6.3.4.6, 3.5.1.45), encoded by EABAIN_07310.
Subsystem: urea degradation I

- H2O + L-Cysteine -> H+ + Pyruvate + NH3 + H2S in the cytosol. L-Cysteine hydrogen-sulfide-lyase (deaminating; pyruvate-forming) (EC 4.4.1.1, 4.2.1.15), encoded by EABAIN_00305 or EABAIN_04230 or EABAIN_10765.
Subsystem: L-cysteine degradation II

- CoA + 3-Oxoadipyl-CoA -> Acetyl-CoA + Succinyl-CoA in the cytosol. Succinyl-CoA:acetyl-CoA C-acyltransferase (EC 2.3.1.9, 2.3.1.16), encoded by EABAIN_08110 or EABAIN_09725.
- NAD + (2R)-3-hydroxy-2-methylpropanoate <-> H+ + NADH + (2S)-2-methyl-3-oxopropanoate in the cytosol. 3-Hydroxy-2-methylpropanoate:NAD+ oxidoreductase (EC 1.1.1.31), encoded by EABAIN_12165.
Subsystem: phenylacetate degradation I (aerobic)

- CoA + 3-Oxoadipyl-CoA -> Acetyl-CoA + Succinyl-CoA in the cytosol. Succinyl-CoA:acetyl-CoA C-acyltransferase (EC 2.3.1.9, 2.3.1.16), encoded by EABAIN_08110 or EABAIN_09725.
- NAD + (2R)-3-hydroxy-2-methylpropanoate <-> H+ + NADH + (2S)-2-methyl-3-oxopropanoate in the cytosol. 3-Hydroxy-2-methylpropanoate:NAD+ oxidoreductase (EC 1.1.1.31), encoded by EABAIN_12165.
Subsystem: benzoyl-CoA degradation I (aerobic)

- CoA + 3-Oxoadipyl-CoA -> Acetyl-CoA + Succinyl-CoA in the cytosol. Succinyl-CoA:acetyl-CoA C-acyltransferase (EC 2.3.1.9, 2.3.1.16), encoded by EABAIN_08110 or EABAIN_09725.
Subsystem: 3-oxoadipate degradation

- CoA + 3-Oxoadipyl-CoA -> Acetyl-CoA + Succinyl-CoA in the cytosol. Succinyl-CoA:acetyl-CoA C-acyltransferase (EC 2.3.1.9, 2.3.1.16), encoded by EABAIN_08110 or EABAIN_09725.
Subsystem: 4-methylcatechol degradation (ortho cleavage)

- 2-Oxoglutarate + L-Cysteine <-> L-Glutamate + Mercaptopyruvate in the cytosol. L-Cysteine:2-oxoglutarate aminotransferase (EC 2.6.1.1), encoded by EABAIN_00200 or EABAIN_00975 or EABAIN_10010.
Subsystem: L-cysteine degradation III

- O-Acetyl-L-serine + H2S -> Acetate + L-Cysteine in the cytosol. O3-acetyl-L-serine:hydrogen-sulfide 2-amino-2-carboxyethyltransferase (EC 2.5.1.47), encoded by EABAIN_02550 or EABAIN_04235.
Subsystem: L-cysteine biosynthesis VIII (Thermococcus kodakarensis)

- 2 H+ + NADH + beta-Alanine <-> H2O + NAD + 3-Aminopropanal in the cytosol. 3-aminopropanal:NAD+ oxidoreductase (EC 1.2.1.3, 1.1.1.70), encoded by EABAIN_11850.
- H2O + NAD + 4-Aminobutanal -> 2 H+ + NADH + GABA in the cytosol. 4-aminobutanal:NAD+ 1-oxidoreductase (EC 1.2.1.3, 1.1.1.70), encoded by EABAIN_11850.
Subsystem: putrescine degradation IV

- 2 H+ + NADH + beta-Alanine <-> H2O + NAD + 3-Aminopropanal in the cytosol. 3-aminopropanal:NAD+ oxidoreductase (EC 1.2.1.3, 1.1.1.70), encoded by EABAIN_11850.
- H2O + NAD + 4-Aminobutanal -> 2 H+ + NADH + GABA in the cytosol. 4-aminobutanal:NAD+ 1-oxidoreductase (EC 1.2.1.3, 1.1.1.70), encoded by EABAIN_11850.
Subsystem: putrescine degradation V

- H2O + Oxaloacetate + Propionyl-CoA -> H+ + CoA + 2-Methylcitrate in the cytosol. propanoyl-CoA:oxaloacetate C-propanoyltransferase (thioester-hydrolysing, 1-carboxyethyl-forming) (EC 2.3.3.5, 4.1.3.31), encoded by EABAIN_03345.
- Methylisocitrate <-> H2O + cis-2-Methylaconitate in the cytosol. (2S,3R)-3-Hydroxybutane-1,2,3-tricarboxylate hydro-lyase (EC 4.2.1.99), encoded by EABAIN_03350.
Subsystem: 2-methylcitrate cycle I

- H2O + Oxaloacetate + Propionyl-CoA -> H+ + CoA + 2-Methylcitrate in the cytosol. propanoyl-CoA:oxaloacetate C-propanoyltransferase (thioester-hydrolysing, 1-carboxyethyl-forming) (EC 2.3.3.5, 4.1.3.31), encoded by EABAIN_03345.
- Methylisocitrate <-> H2O + cis-2-Methylaconitate in the cytosol. (2S,3R)-3-Hydroxybutane-1,2,3-tricarboxylate hydro-lyase (EC 4.2.1.99), encoded by EABAIN_03350.
Subsystem: 2-methylcitrate cycle II

- H2O + Glycine + 5-10-Methylenetetrahydrofolate <-> L-Serine + Tetrahydrofolate in the cytosol. 5,10-Methylenetetrahydrofolate:glycine hydroxymethyltransferase (EC 2.1.2.1), encoded by EABAIN_03080.
- L-Serine + H4MPT -> H2O + Glycine + 5,10-Methylenetetrahydromethanopterin in the cytosol. 5,10-methylenetetrahydromethanopterin:glycine hydroxymethyltransferase (EC 2.1.2.1), encoded by EABAIN_03080.
Subsystem: glycine biosynthesis I

- H2O + Glycine + 5-10-Methylenetetrahydrofolate <-> L-Serine + Tetrahydrofolate in the cytosol. 5,10-Methylenetetrahydrofolate:glycine hydroxymethyltransferase (EC 2.1.2.1), encoded by EABAIN_03080.
- L-Serine + H4MPT -> H2O + Glycine + 5,10-Methylenetetrahydromethanopterin in the cytosol. 5,10-methylenetetrahydromethanopterin:glycine hydroxymethyltransferase (EC 2.1.2.1), encoded by EABAIN_03080.
Subsystem: glycine betaine degradation II (mammalian)

- Homocysteine + 5-Methyltetrahydrofolate -> L-Methionine + Tetrahydrofolate in the cytosol. 5-Methyltetrahydrofolate:L-homocysteine S-methyltransferase (EC 2.1.1.13), no gene assigned.
- 5-Methyltetrahydropteroyltri-L-glutamate + Selenohomocysteine <-> Tetrahydropteroyltri-L-glutamate + Selenomethionine in the cytosol. 5-methyltetrahydropteroyltri-L-glutamate:L-selenohomocysteine Se-methyltransferase (EC 2.1.1.14), encoded by EABAIN_06750.
Subsystem: L-methionine salvage from L-homocysteine

- PRPP + Uracil -> PPi + H+ + UMP in the cytosol. UMP:diphosphate phospho-alpha-D-ribosyltransferase (EC 2.4.2.9), encoded by EABAIN_08645 or EABAIN_10750.
Subsystem: pyrimidine nucleobases salvage I

- NH3 + Chorismate -> H2O + H+ + Pyruvate + Anthranilate in the cytosol. chorismate pyruvate-lyase (amino-accepting; anthranilate-forming) (EC 4.1.3.27), encoded by (EABAIN_07080 or EABAIN_07560) and EABAIN_07565.
- L-Glutamine + Chorismate -> H+ + Pyruvate + L-Glutamate + Anthranilate in the cytosol. Chorismate pyruvate-lyase (amino-accepting) (EC 4.1.3.27), encoded by (EABAIN_07080 or EABAIN_07560) and EABAIN_07565.
Subsystem: acridone alkaloid biosynthesis

- NH3 + Chorismate -> H2O + H+ + Pyruvate + Anthranilate in the cytosol. chorismate pyruvate-lyase (amino-accepting; anthranilate-forming) (EC 4.1.3.27), encoded by (EABAIN_07080 or EABAIN_07560) and EABAIN_07565.
- L-Glutamine + Chorismate -> H+ + Pyruvate + L-Glutamate + Anthranilate in the cytosol. Chorismate pyruvate-lyase (amino-accepting) (EC 4.1.3.27), encoded by (EABAIN_07080 or EABAIN_07560) and EABAIN_07565.
Subsystem: 4-hydroxy-2(1H)-quinolone biosynthesis

- NAD + Glycerol <-> H+ + NADH + Glycerone in the cytosol. glycerol:NAD+ 2-oxidoreductase (EC 1.1.1.6), encoded by EABAIN_08020.
- ATP + Glycerone -> H+ + ADP + Glycerone-phosphate in the cytosol. ATP:glycerone phosphotransferase (EC 2.7.1.29), no gene assigned.
Subsystem: glycerol degradation II

- NAD + Glycerol <-> H+ + NADH + Glycerone in the cytosol. glycerol:NAD+ 2-oxidoreductase (EC 1.1.1.6), encoded by EABAIN_08020.
- Phosphoenolpyruvate + Glycerone -> Pyruvate + Glycerone-phosphate in the cytosol. Phosphoenolpyruvate:glycerone phosphotransferase (EC 2.7.1.121), encoded by (EABAIN_01420 or EABAIN_01430) and EABAIN_01435 and EABAIN_01440.
Subsystem: glycerol degradation V

- ATP + Choline -> H+ + ADP + Phosphocholine in the cytosol. ATP:choline phosphotransferase (EC 2.7.1.32), encoded by EABAIN_04065.
Subsystem: prenylated FMNH2 biosynthesis

- H2O + Glycerophosphocholine -> H+ + Glycerol-3-phosphate + Choline in the cytosol. sn-Glycero-3-phosphocholine glycerophosphohydrolase (EC 3.1.4.2), encoded by EABAIN_00250 or EABAIN_09335 or EABAIN_12800.
- H2O + Glycerophosphoethanolamine -> H+ + Glycerol-3-phosphate + Aminoethanol in the cytosol. sn-Glycero-3-phosphoethanolamine glycerophosphohydrolase (EC 3.1.4.2), encoded by EABAIN_00250 or EABAIN_09335 or EABAIN_12800.
Subsystem: phosphatidylcholine resynthesis via glycerophosphocholine

- H2O + Glycerophosphocholine -> H+ + Glycerol-3-phosphate + Choline in the cytosol. sn-Glycero-3-phosphocholine glycerophosphohydrolase (EC 3.1.4.2), encoded by EABAIN_00250 or EABAIN_09335 or EABAIN_12800.
- H2O + Glycerophosphoethanolamine -> H+ + Glycerol-3-phosphate + Aminoethanol in the cytosol. sn-Glycero-3-phosphoethanolamine glycerophosphohydrolase (EC 3.1.4.2), encoded by EABAIN_00250 or EABAIN_09335 or EABAIN_12800.
Subsystem: phospholipid remodeling (phosphatidylethanolamine, yeast)

- ATP + ribose-5-phosphate -> H+ + AMP + PRPP in the cytosol. ATP:D-ribose-5-phosphate diphosphotransferase (EC 2.7.6.1), encoded by EABAIN_04390 or EABAIN_10400.
- ATP + alpha-D-Ribose 5-phosphate -> H+ + AMP + PRPP in the cytosol. ATP:D-ribose-5-phosphate diphosphotransferase (EC 2.7.6.1), encoded by EABAIN_04390 or EABAIN_10400.
Subsystem: PRPP biosynthesis

- 2-Dehydro-3-deoxy-D-galactonate 6-phosphate <-> Pyruvate + Glyceraldehyde3-phosphate in the cytosol. 2-dehydro-3-deoxy-D-galactonate-6-phosphate D-glyceraldehyde-3-phosphate-lyase (pyruvate-forming) (EC 4.1.2.55, 4.1.2.14), encoded by EABAIN_08780.
- D-Galactonate -> H2O + 2-Dehydro-3-deoxy-D-galactonate in the cytosol. D-Galactonate hydro-lyase (EC 4.2.1.140, 4.2.1.6), encoded by EABAIN_06470.
Subsystem: D-galactonate degradation

- 2-Dehydro-3-deoxy-D-galactonate 6-phosphate <-> Pyruvate + Glyceraldehyde3-phosphate in the cytosol. 2-dehydro-3-deoxy-D-galactonate-6-phosphate D-glyceraldehyde-3-phosphate-lyase (pyruvate-forming) (EC 4.1.2.55, 4.1.2.14), encoded by EABAIN_08780.
Subsystem: L-glucose degradation

- ATP + D-Tagatose 6-phosphate -> H+ + ADP + D-Tagatose 1,6-biphosphate in the cytosol. ATP:D-tagatose-6-phosphate 1-phosphotransferase (EC 2.7.1.11), encoded by EABAIN_05465 or EABAIN_07175 or EABAIN_12520.
- D-Tagatose 1,6-biphosphate <-> Glycerone-phosphate + Glyceraldehyde3-phosphate in the cytosol. D-tagatose 1,6-bisphosphate D-glyceraldehyde-3-phosphate-lyase (glycerone-phosphate-forming) (EC 4.1.2.40), encoded by EABAIN_10665.
Subsystem: galactitol degradation

- D-Tagatose 1,6-biphosphate <-> Glycerone-phosphate + Glyceraldehyde3-phosphate in the cytosol. D-tagatose 1,6-bisphosphate D-glyceraldehyde-3-phosphate-lyase (glycerone-phosphate-forming) (EC 4.1.2.40), encoded by EABAIN_10665.
Subsystem: D-tagatose degradation

- H2O + Uridine <-> Uracil + D-Ribose in the cytosol. Uridine ribohydrolase (EC 3.2.2.3), encoded by EABAIN_05445.
- H2O + Uridine <-> Uracil + beta-D-Ribofuranose in the cytosol. Uridine ribohydrolase (EC 3.2.2.3), encoded by EABAIN_05445.
Subsystem: pyrimidine ribonucleosides salvage III

- ATP + Citrulline + L-Aspartate -> PPi + 2 H+ + AMP + L-Argininosuccinate in the cytosol. L-Citrulline:L-aspartate ligase (AMP-forming) (EC 6.3.4.5), encoded by EABAIN_00530.
- L-Argininosuccinate <-> L-Arginine + Fumarate in the cytosol. 2-(Nomega-L-arginino)succinate arginine-lyase (fumarate-forming) (EC 4.3.2.1), encoded by EABAIN_00535.
Subsystem: canavanine biosynthesis

- H2O + Agmatine -> NH3 + N-Carbamoylputrescine in the cytosol. Agmatine iminohydrolase (EC 3.5.3.12), encoded by EABAIN_09195.
- H2O + 2 H+ + N-Carbamoylputrescine -> CO2 + NH3 + Putrescine in the cytosol. N-Carbamoylputrescine amidohydrolase (EC 3.5.1.53), encoded by EABAIN_09195.
Subsystem: L-arginine degradation IV (arginine decarboxylase/agmatine deiminase pathway)

- H2O + Agmatine -> NH3 + N-Carbamoylputrescine in the cytosol. Agmatine iminohydrolase (EC 3.5.3.12), encoded by EABAIN_09195.
- H2O + 2 H+ + N-Carbamoylputrescine -> CO2 + NH3 + Putrescine in the cytosol. N-Carbamoylputrescine amidohydrolase (EC 3.5.1.53), encoded by EABAIN_09195.
Subsystem: putrescine biosynthesis II

- ATP + CoA + Butyrate -> PPi + H+ + AMP + Butyryl-CoA in the cytosol. Butanoate:CoA ligase (AMP-forming) (EC 6.2.1.2, 6.2.1.3), encoded by EABAIN_03965.
Subsystem: cannabinoid biosynthesis

- NADP + 5-10-Methylenetetrahydrofolate <-> NADPH + 5-10-Methenyltetrahydrofolate in the cytosol. 5,10-methylenetetrahydrofolate:NADP+ oxidoreductase (EC 1.5.1.5), encoded by EABAIN_04590.
- H2O + 5-10-Methenyltetrahydrofolate <-> H+ + 10-Formyltetrahydrofolate in the cytosol. 5,10-Methenyltetrahydrofolate 5-hydrolase(decyclizing) (EC 3.5.4.9), encoded by EABAIN_04590.
Subsystem: formaldehyde oxidation VII (THF pathway)

- H2O + Nicotinamide -> NH3 + Niacin in the cytosol. Nicotinamide amidohydrolase (EC 3.5.1.19), encoded by EABAIN_00990.
Subsystem: aldoxime degradation

- ATP + D-Mannose -> H+ + ADP + D-mannose-6-phosphate in the cytosol. ATP:D-mannose 6-phosphotransferase (EC 2.7.1.7), encoded by EABAIN_11245.
Subsystem: CMP-2-keto-3-deoxy-D-glycero-D-galacto-nononate biosynthesis

- Carbamoylphosphate + Ornithine -> Phosphate + H+ + Citrulline in the cytosol. Carbamoyl-phosphate:L-ornithine carbamoyltransferase (EC 2.1.3.3), encoded by EABAIN_04330 or EABAIN_09205 or EABAIN_11300.
Subsystem: L-citrulline degradation

- H2O + 5-Methylthioadenosine <-> Adenine + 5-Methylthio-D-ribose in the cytosol. Methylthioadenosine methylthioribohydrolase (EC 3.2.2.9, 3.2.2.16), encoded by EABAIN_10520.
Subsystem: S-methyl-5'-thioadenosine degradation IV

- H2O + 5-Methylthioadenosine <-> Adenine + 5-Methylthio-D-ribose in the cytosol. Methylthioadenosine methylthioribohydrolase (EC 3.2.2.9, 3.2.2.16), encoded by EABAIN_10520.
Subsystem: S-methyl-5'-thioadenosine degradation I

- NAD + L-Threonine -> H+ + NADH + L-2-Amino-acetoacetate in the cytosol. L-Threonine:NAD+ oxidoreductase (EC 1.1.1.103), encoded by EABAIN_11850.
Subsystem: aminopropanol phosphate biosynthesis II

- NAD + L-Threonine -> H+ + NADH + L-2-Amino-acetoacetate in the cytosol. L-Threonine:NAD+ oxidoreductase (EC 1.1.1.103), encoded by EABAIN_11850.
Subsystem: L-threonine degradation II

- UDP-L-arabinose <-> UDP-xylose in the cytosol. UDP-L-arabinose 4-epimerase (EC 5.1.3.5), encoded by EABAIN_11010.
Subsystem: UDP-beta-L-arabinose biosynthesis I (from UDP-alpha-D-xylose)

- H2O + DPG -> Phosphate + 2 H+ + 3-Phosphoglycerate in the cytosol. 2,3-bisphospho-D-glycerate 2-phosphohydrolase (EC 5.4.2.11, 3.1.3.13), encoded by EABAIN_01905.
- 2-Phospho-D-glycerate <-> 3-Phosphoglycerate in the cytosol. 2-Phospho-D-glycerate 2,3-phosphomutase (EC 5.4.2.11, 3.1.3.13), encoded by EABAIN_01905.
Subsystem: Rapoport-Luebering glycolytic shunt

- ATP + 2-keto-3-deoxygluconate -> H+ + ADP + 2-Keto-3-deoxy-6-phosphogluconate in the cytosol. ATP:2-dehydro-3-deoxy-D-gluconate 6-phosphotransferase (EC 2.7.1.178, 2.7.1.45), encoded by EABAIN_08785.
- ATP + 2-keto-3-deoxygluconate -> H+ + ADP + 2-Dehydro-3-deoxy-D-galactonate 6-phosphate in the cytosol. ATP:2-dehydro-3-deoxy-D-gluconate 6-phosphotransferase (EC 2.7.1.178, 2.7.1.45), encoded by EABAIN_08785.
Subsystem: alginate degradation

- NAD + 2-keto-3-deoxygluconate <-> H+ + NADH + 2,5-Diketo-3-deoxy-D-gluconate in the cytosol. 2-Dehydro-3-deoxy-D-gluconate:NAD+ 5-oxidoreductase (EC 1.1.1.125), no gene assigned.
- NAD + 2-Deoxy-D-gluconate <-> H+ + NADH + 3-Dehydro-2-deoxy-D-gluconate in the cytosol. 2-deoxy-D-gluconate 3-dehydrogenase (EC 1.1.1.125), encoded by EABAIN_04195.
Subsystem: 2-deoxy-D-glucose 6-phosphate degradation

- ATP + L-Glutamate + Methanamine -> Phosphate + H+ + ADP + N5-Methyl-L-glutamine in the cytosol. L-Glutamate:methylamine ligase (ADP-forming) (EC 6.3.4.12), encoded by EABAIN_12095.
Subsystem: methylamine degradation II

- D-Glucose <-> beta-D-Glucose in the cytosol. D-glucose 1-epimerase (EC 5.1.3.3), encoded by EABAIN_11035.
- beta D-Galactose <-> Galactose in the cytosol. aldose-1-epimerase (EC 5.1.3.3), encoded by EABAIN_11035.
Subsystem: trehalose degradation VI (periplasmic)

- DKHP <-> Glycerone-phosphate + 3-Oxopropanoate in the cytosol. 2-Deoxy-5-keto-D-gluconic acid 6-phosphate Dihydroxyacetone phosphate-lyase (EC 4.1.2.29), encoded by EABAIN_10665.
Subsystem: myo-inositol degradation I

- ATP + D-Lyxulose -> H+ + ADP + D-Xylulose5-phosphate in the cytosol. ATP:D-xylulose 5-phosphotransferase (EC 2.7.1.17), encoded by EABAIN_07790 or EABAIN_12015.
Subsystem: D-arabitol degradation

- NAD + Xylitol <-> H+ + NADH + D-Lyxulose in the cytosol. Xylitol:NAD+ 2-oxidoreductase (D-xylulose-forming) (EC 1.1.1.9), encoded by EABAIN_05230.
- ATP + D-Lyxulose -> H+ + ADP + D-Xylulose5-phosphate in the cytosol. ATP:D-xylulose 5-phosphotransferase (EC 2.7.1.17), encoded by EABAIN_07790 or EABAIN_12015.
Subsystem: xylitol degradation

- H2O + 5-10-Methenyltetrahydrofolate <-> H+ + 10-Formyltetrahydrofolate in the cytosol. 5,10-Methenyltetrahydrofolate 5-hydrolase(decyclizing) (EC 3.5.4.9), encoded by EABAIN_04590.
Subsystem: L-histidine degradation III

- H2O + 5-10-Methenyltetrahydrofolate <-> H+ + 10-Formyltetrahydrofolate in the cytosol. 5,10-Methenyltetrahydrofolate 5-hydrolase(decyclizing) (EC 3.5.4.9), encoded by EABAIN_04590.
- 10-Formyltetrahydrofolate + GAR <-> H+ + Tetrahydrofolate + N-Formyl-GAR in the cytosol. 10-Formyltetrahydrofolate:5'-phosphoribosylglycinamide formyltransferase (EC 2.1.2.2), encoded by EABAIN_07860.
Subsystem: tetrahydrofolate salvage from 5,10-methenyltetrahydrofolate

- Isopentenyldiphosphate + DMAPP <-> PPi + H+ + Geranyldiphosphate in the cytosol. Dimethylallyl-diphosphate:isopentenyl-diphosphate (EC 2.5.1.1), encoded by EABAIN_04610.
Subsystem: geranyl diphosphate biosynthesis

- Isopentenyldiphosphate + DMAPP <-> PPi + H+ + Geranyldiphosphate in the cytosol. Dimethylallyl-diphosphate:isopentenyl-diphosphate (EC 2.5.1.1), encoded by EABAIN_04610.
- Isopentenyldiphosphate + Geranyldiphosphate -> PPi + H+ + Farnesyldiphosphate in the cytosol. Geranyl-diphosphate:isopentenyl-diphosphate geranyltrans-transferase (EC 2.5.1.10), encoded by EABAIN_04610.
Subsystem: trans, trans-farnesyl diphosphate biosynthesis

- Isopentenyldiphosphate + DMAPP <-> PPi + H+ + Geranyldiphosphate in the cytosol. Dimethylallyl-diphosphate:isopentenyl-diphosphate (EC 2.5.1.1), encoded by EABAIN_04610.
Subsystem: (3S)-linalool biosynthesis

- Isopentenyldiphosphate + DMAPP <-> PPi + H+ + Geranyldiphosphate in the cytosol. Dimethylallyl-diphosphate:isopentenyl-diphosphate (EC 2.5.1.1), encoded by EABAIN_04610.
Subsystem: linalool biosynthesis I

- Isopentenyldiphosphate + DMAPP <-> PPi + H+ + Geranyldiphosphate in the cytosol. Dimethylallyl-diphosphate:isopentenyl-diphosphate (EC 2.5.1.1), encoded by EABAIN_04610.
Subsystem: ipsdienol biosynthesis

- Isopentenyldiphosphate + DMAPP <-> PPi + H+ + Geranyldiphosphate in the cytosol. Dimethylallyl-diphosphate:isopentenyl-diphosphate (EC 2.5.1.1), encoded by EABAIN_04610.
Subsystem: viridicatumtoxin biosynthesis

- Isopentenyldiphosphate + DMAPP <-> PPi + H+ + Geranyldiphosphate in the cytosol. Dimethylallyl-diphosphate:isopentenyl-diphosphate (EC 2.5.1.1), encoded by EABAIN_04610.
Subsystem: (3R)-linalool biosynthesis

- H+ + L-Cysteate -> CO2 + Taurine in the cytosol. 3-Sulfo-L-alanine carboxy-lyase (taurine-forming) (EC 4.1.1.15), encoded by EABAIN_06930.
Subsystem: taurine biosynthesis I

- 2-Oxoglutarate + Taurine -> L-Glutamate + Sulfoacetaldehyde in the cytosol. Taurine:2-oxoglutarate aminotransferase (EC 2.6.1.55), encoded by EABAIN_04320.
Subsystem: taurine degradation III

- Pyruvate + PM <-> Pyridoxal + L-Alanine in the cytosol. Pyridoxamine:pyruvate aminotransferase (EC 2.6.1.30), encoded by EABAIN_02415.
Subsystem: vitamin B6 degradation

- Chorismate -> Prephenate in the cytosol. Chorismate pyruvatemutase (EC 5.4.99.5), encoded by EABAIN_09510.
Subsystem: bacilysin biosynthesis

- L-Glutamine + Chorismate <-> L-Glutamate + ADC in the cytosol. chorismate:L-glutamine aminotransferase (EC 2.6.1.85, 6.3.5.8), encoded by (EABAIN_07075 or EABAIN_07565) and (EABAIN_07080 or EABAIN_07560).
- ADC -> H+ + Pyruvate + ABEE in the cytosol. 4-amino-4-deoxychorismate pyruvate-lyase (EC 4.1.3.38), encoded by EABAIN_07075.
Subsystem: 4-aminobenzoate biosynthesis

- L-Glutamine + Chorismate <-> L-Glutamate + ADC in the cytosol. chorismate:L-glutamine aminotransferase (EC 2.6.1.85, 6.3.5.8), encoded by (EABAIN_07075 or EABAIN_07565) and (EABAIN_07080 or EABAIN_07560).
Subsystem: chloramphenicol biosynthesis

- Chorismate <-> Isochorismate in the cytosol. Chorismate hydroxymutase (EC 5.4.4.2), encoded by EABAIN_03985.
Subsystem: 2,3-dihydroxybenzoate biosynthesis

- Chorismate <-> Isochorismate in the cytosol. Chorismate hydroxymutase (EC 5.4.4.2), encoded by EABAIN_03985.
Subsystem: salicylate biosynthesis I

- Chorismate <-> Isochorismate in the cytosol. Chorismate hydroxymutase (EC 5.4.4.2), encoded by EABAIN_03985.
Subsystem: salicylate biosynthesis II

- NAD + Prephenate -> CO2 + NADH + p-hydroxyphenylpyruvate in the cytosol. Prephenate:NAD+ oxidoreductase(decarboxylating) (EC 1.3.1.12), encoded by EABAIN_09525.
Subsystem: 3-dimethylallyl-4-hydroxybenzoate biosynthesis

- ATP + GLCN -> H+ + ADP + 6-Phospho-D-gluconate in the cytosol. ATP:D-Gluconate 6-phosphotransferase (EC 2.7.1.12), encoded by EABAIN_07790 or EABAIN_12015.
Subsystem: D-gluconate degradation

- ATP + GLCN -> H+ + ADP + 6-Phospho-D-gluconate in the cytosol. ATP:D-Gluconate 6-phosphotransferase (EC 2.7.1.12), encoded by EABAIN_07790 or EABAIN_12015.
Subsystem: L-idonate degradation

- H2O + Phosphoenolpyruvate + D-Erythrose4-phosphate -> Phosphate + DAHP in the cytosol. Phosphoenolpyruvate:D-erythrose-4-phosphate C-(1-carboxyvinyl)transferase (phosphate hydrolysing, 2-carboxy-2-oxoethyl-forming) (EC 2.5.1.54, 4.1.2.15), encoded by EABAIN_00470 or EABAIN_06740.
- DAHP -> Phosphate + 5-Dehydroquinate in the cytosol. 2-Dehydro-3-deoxy-D-arabino-heptonate 7-phosphate phosphate-lyase (cyclyzing) (EC 4.2.3.4, 4.6.1.3), encoded by EABAIN_09585.
Subsystem: 3-dehydroquinate biosynthesis I

- NADP + Testosterone <-> H+ + NADPH + Androstenedione in the cytosol. Testosterone:NADP+ 17-oxidoreductase (EC 1.1.1.64), encoded by EABAIN_01540 or EABAIN_01890 or EABAIN_10490.
Subsystem: androgen biosynthesis

- NADP + Testosterone <-> H+ + NADPH + Androstenedione in the cytosol. Testosterone:NADP+ 17-oxidoreductase (EC 1.1.1.64), encoded by EABAIN_01540 or EABAIN_01890 or EABAIN_10490.
Subsystem: 11-oxyandrogens biosynthesis

- NAD + Quinate <-> H+ + NADH + 5-Dehydroquinate in the cytosol. L-quinate:NAD+ 3-oxidoreductase (EC 1.1.1.282), encoded by EABAIN_09590.
Subsystem: shikimate degradation II

- 2-Oxoglutarate + L-2-Aminoadipate <-> L-Glutamate + 2-Oxoadipate in the cytosol. L-2-Aminoadipate:2-oxoglutarate aminotransferase (EC 2.6.1.39), encoded by EABAIN_00200 or EABAIN_10010.
Subsystem: L-lysine degradation XI (mammalian)

- 2-Oxoglutarate + L-2-Aminoadipate <-> L-Glutamate + 2-Oxoadipate in the cytosol. L-2-Aminoadipate:2-oxoglutarate aminotransferase (EC 2.6.1.39), encoded by EABAIN_00200 or EABAIN_10010.
Subsystem: L-lysine degradation II (L-pipecolate pathway)

- S-Adenosyl-L-methionine + Caffeoyl-CoA <-> H+ + S-Adenosyl-homocysteine + Feruloyl-CoA in the cytosol. S-Adenosyl-L-methionine:caffeoyl-CoA 3-O-methyltransferase (EC 2.1.1.104), encoded by EABAIN_09330.
- S-Adenosyl-L-methionine + 5-Hydroxyferuloyl-CoA <-> 2 H+ + S-Adenosyl-homocysteine + Sinapoyl-CoA in the cytosol. S-adenosyl-L-methionine:caffeoyl-CoA 3-O-methyltransferase (EC 2.1.1.104), encoded by EABAIN_09330.
Subsystem: scopoletin biosynthesis

- S-Adenosyl-L-methionine + Caffeoyl-CoA <-> H+ + S-Adenosyl-homocysteine + Feruloyl-CoA in the cytosol. S-Adenosyl-L-methionine:caffeoyl-CoA 3-O-methyltransferase (EC 2.1.1.104), encoded by EABAIN_09330.
- S-Adenosyl-L-methionine + 5-Hydroxyferuloyl-CoA <-> 2 H+ + S-Adenosyl-homocysteine + Sinapoyl-CoA in the cytosol. S-adenosyl-L-methionine:caffeoyl-CoA 3-O-methyltransferase (EC 2.1.1.104), encoded by EABAIN_09330.
Subsystem: phenylpropanoids methylation (ice plant)

- H2O + Acetyl-CoA + Acetoacetyl-CoA -> H+ + CoA + HMG-CoA in the cytosol. acetyl-CoA:acetoacetyl-CoA C-acetyltransferase (thioester-hydrolysing, carboxymethyl-forming) (EC 2.3.3.10, 4.1.3.5), encoded by EABAIN_08115.
Subsystem: ferrichrome A biosynthesis

- Isopentenyldiphosphate + Geranyldiphosphate -> PPi + H+ + Farnesyldiphosphate in the cytosol. Geranyl-diphosphate:isopentenyl-diphosphate geranyltrans-transferase (EC 2.5.1.10), encoded by EABAIN_04610.
- Isopentenyldiphosphate + Farnesyldiphosphate -> PPi + H+ + Geranylgeranyl diphosphate in the cytosol. trans,trans-Farnesyl-diphosphate:isopentenyl-diphosphate farnesyltranstransferase (EC 2.5.1.29), encoded by EABAIN_04610.
Subsystem: methyl phomopsenoate biosynthesis

- Isopentenyldiphosphate + Farnesyldiphosphate -> PPi + H+ + Geranylgeranyl diphosphate in the cytosol. trans,trans-Farnesyl-diphosphate:isopentenyl-diphosphate farnesyltranstransferase (EC 2.5.1.29), encoded by EABAIN_04610.
Subsystem: geranylgeranyl diphosphate biosynthesis

- Isopentenyldiphosphate + Farnesyldiphosphate -> PPi + H+ + Geranylgeranyl diphosphate in the cytosol. trans,trans-Farnesyl-diphosphate:isopentenyl-diphosphate farnesyltranstransferase (EC 2.5.1.29), encoded by EABAIN_04610.
Subsystem: fusicoccin A biosynthesis

- Isopentenyldiphosphate + Farnesyldiphosphate -> PPi + H+ + Geranylgeranyl diphosphate in the cytosol. trans,trans-Farnesyl-diphosphate:isopentenyl-diphosphate farnesyltranstransferase (EC 2.5.1.29), encoded by EABAIN_04610.
Subsystem: plaunotol biosynthesis